Geraniol degradation in Streptococcus agalactiae GB00601
Subsystem of AGORA2 Streptococcus agalactiae GB00601, a genome-scale metabolic model of Streptococcus agalactiae GB00601, version 2.01. It holds 3 reactions and 5 genes.

1. geranial:NAD+ oxidoreductase (GRNLOR)
   Water + Nicotinamide adenine dinucleotide + trans-Citral ⇌ Geranic acid + 2 proton + Nicotinamide adenine dinucleotide - reduced  (cytosol)
   Genes: SAG0332_RS117055 or WP_000542452.1

2. 3-hydroxy-5-methylhex-4-enoyl-CoA:NAD+ oxidoreductase (HMHOR)
   3-Hydroxy-5-methylhex-4-enoyl-CoA + Nicotinamide adenine dinucleotide ⇌ 5-Methyl-3-oxo-4-hexenoyl-CoA + proton + Nicotinamide adenine dinucleotide - reduced  (cytosol)
   Genes: SAG0332_RS112955

3. 3-hydroxy-3-(4-methylpent-3-en-1-yl)glutaryl-CoA acetate-lyase (HMPGCOAAL)
   3-Hydroxy-3-(4-methylpent-3-en-1-yl)glutaryl-CoA ⇌ 7-Methyl-3-oxo-6-octenoyl-CoA + Acetate  (cytosol)
   Genes: WP_000654093.1 or SAG0332_RS115950

Genes: SAG0332_RS117055, WP_000542452.1, SAG0332_RS112955, WP_000654093.1, SAG0332_RS115950